iYS432 (SophiaSantos/DesignOptimizationMicrobialCommunities): Exchange and demand reactions
Organism: Corynebacterium glutamicum ATCC 13032
32 reactions.

Boundary reactions, extra Cellular, both ways: RIBOSE; H2O; SUCROSE; SER; CIT; Pi; L-ASPARTATE; TRP; THR; AMMONIA; GLN; ACET; GLYCEROL-3P; FRUCTOSE; L-LACTATE; SUC; SO3; ARG; GLC; OXYGEN-MOLECULE; GLT; PROTON; MET; TYR; Biomass; LEU; CARBON-DIOXIDE; PRO; ILE; L-ALPHA-ALANINE; LYS; VAL.